Lactobacillus kefiranofaciens strain ATCC 43761 (Tjmoutinho/Lactobacillus): Terpenoid backbone biosynthesis
Organism: Lactobacillus kefiranofaciens
9 reactions and 8 genes.
The model file names no subsystems; reactions are grouped by the subsystem or pathway that their identifiers have in BiGG, VMH, KEGG or MetaCyc, so a group may be only a fragment of its pathway.

1. ATP:(R)-mevalonate 5-phosphotransferase (rxn01607_c), EC 2.7.1.36
   ATP + Mevalonic acid <=> ADP + H+ + 5-phosphomevalonate  (cytosol)
   Genes: 267818_._5_._peg_._1038 or 267818_._5_._peg_._1245

2. ATP:(R)-5-phosphomevalonate phosphotransferase (rxn02322_c), EC 2.7.4.2
   ATP + H+ + 5-phosphomevalonate <=> ADP + 5-diphosphomevalonate  (cytosol)
   Genes: 267818_._5_._peg_._1036

3. ATP:(R)-5-diphosphomevalonate carboxy-lyase (adding ATP; isopentenyl-diphosphate-forming) (rxn00829_c), EC 4.1.1.33
   ATP + 5-diphosphomevalonate => ADP + Phosphate + CO2 + Isopentenyldiphosphate  (cytosol)
   Genes: 267818_._5_._peg_._1037

4. Isopentenyl-diphosphate delta3-delta2-isomerase (rxn00830_c), EC 5.3.3.2
   Isopentenyldiphosphate <=> DMAPP  (cytosol)
   Genes: 267818_._5_._peg_._1035

5. Dimethylallyl-diphosphate:isopentenyl-diphosphate (rxn01213_c), EC 2.5.1.1
   Isopentenyldiphosphate + DMAPP => PPi + H+ + Geranyldiphosphate  (cytosol)
   Genes: 267818_._5_._peg_._900

6. Geranyl-diphosphate:isopentenyl-diphosphate geranyltrans-transferase (rxn01466_c), EC 2.5.1.10
   Isopentenyldiphosphate + Geranyldiphosphate => PPi + H+ + Farnesyldiphosphate  (cytosol)
   Genes: 267818_._5_._peg_._900 or 267818_._5_._peg_._900

7. Undecaprenyl diphosphate synthase (rxn09345_c), EC 2.5.1.31
   8 Isopentenyldiphosphate + Farnesyldiphosphate <=> 8 PPi + 8 H+ + Bactoprenyl diphosphate  (cytosol)
   Genes: 267818_._5_._peg_._958

8. (2E,6E)-farnesyl-diphosphate:isopentenyl-diphosphate farnesyltranstransferase (adding 3 isopentenyl units) (rxn13477_c), EC 2.5.1.83
   3 Isopentenyldiphosphate + Farnesyldiphosphate => 3 PPi + 3 H+ + all-trans-Hexaprenyl diphosphate  (cytosol)

9. (R)-Mevalonate:NAD+ oxidoreductase (CoA-acetylating) (rxn01500_c), EC 1.1.1.88
   2 NAD + CoA + Mevalonic acid <=> 2 NADH + 2 H+ + HMG-CoA  (cytosol)
   Genes: 267818_._5_._peg_._2127

Genes: 267818_._5_._peg_._1035, 267818_._5_._peg_._1037, 267818_._5_._peg_._1038, 267818_._5_._peg_._1245, 267818_._5_._peg_._2127, 267818_._5_._peg_._900, 267818_._5_._peg_._1036, 267818_._5_._peg_._958